GCF_964246375.1 (pascalaldo/bigg_models_data): genome-scale metabolic model of an organism or community that the file does not name
File GCF_964246375.1.xml in the GitHub repository pascalaldo/bigg_models_data.

The model has 1355 reactions, 856 metabolites and 907 genes. Metabolites by compartment: cytosol 590, extracellular space 181, periplasm 85.
The model file names no subsystems; reactions are grouped by the subsystem or pathway that their identifiers have in BiGG, VMH, KEGG or MetaCyc, so a group may be only a fragment of its pathway.

Subsystems (reactions, genes):
- Reactions with no subsystem: 191, 8
- Transport: 122, 172
- Nucleotide Salvage Pathway: 89, 82
- Cofactor and Prosthetic Group Biosynthesis: 82, 79
- Alternate Carbon Metabolism: 80, 116
- Transport, Inner Membrane: 53, 57
- Nucleotide Metabolism: 42, 13
- Transport, extracellular: 30, 52
- Amino Acid Metabolism: 28, 6
- Inorganic Ion Transport and Metabolism: 28, 20
- Transport, Outer Membrane Porin: 27, 2
- Glycolysis / Gluconeogenesis: 25, 39
- Purine and Pyrimidine Biosynthesis: 22, 31
- Methionine Metabolism: 19, 24
- Pyrimidine metabolism: 19, 7
- Arginine and proline metabolism: 18, 18
- Tyrosine, Tryptophan, and Phenylalanine Metabolism: 18, 23
- Valine, leucine, and isoleucine metabolism: 17, 15
- Cell Envelope Biosynthesis: 17, 23
- Murein Recycling: 15, 11
- Pentose phosphate pathway: 14, 41
- Pyruvate metabolism: 13, 27
- Cofactor and Prosthetic Group Metabolism: 13, 16
- Threonine and Lysine Metabolism: 13, 20
- Butanoate metabolism: 12, 9
- Transport, Outer Membrane: 12, 0
- ATP-driven transport: 12, 20
- Histidine metabolism: 11, 13
- Glycerophospholipid metabolism: 11, 9
- Murein Biosynthesis: 11, 6
- Secondary transporters: 10, 7
- Starch and sucrose metabolism: 9, 11
- Alanine and Aspartate Metabolism: 9, 16
- Carbohydrates and related molecules: 9, 7
- Glycine and Serine Metabolism: 9, 16
- Carbohydrate Metabolism: 8, 9
- Fructose and mannose metabolism: 8, 12
- Transport, ABC system: 8, 3
- Citric Acid Cycle: 7, 6
- Nucleotides and nucleic acids: 7, 3
- Purine metabolism: 7, 4
- Oxidative Phosphorylation: 7, 17
- Amino acids and related molecules: 7, 7
- PEP-dependent transporter: 6, 25
- Folate Metabolism: 6, 5
- Glutamate metabolism: 6, 12
- Metabolite Repair: 6, 1
- Central Metabolism: 5, 4
- Membrane Lipid Metabolism: 5, 11
- Cysteine Metabolism: 5, 13
- Phenylalanine, tyrosine and tryptophan biosynthesis: 5, 4
- Alternate Carbon and Nitrogen source, Dipeptide Metabolism: 5, 1
- Transport of unknown mechanism: 5, 0
- Fatty Acid Degradation: 4, 1
- PHAs Metabolism: 4, 0
- Lysine biosynthesis: 4, 3
- Galactose metabolism: 4, 5
- Exchange and demand reactions: 3, 0
- Lipids: 3, 1
- Riboflavin metabolism: 3, 5
- Nucleotides: 3, 2
- Stickland Reaction: 3, 3
- Glycerolipid metabolism: 3, 3
- Glycine, serine and threonine metabolism: 3, 2
- Nicotinate and nicotinamide metabolism: 3, 2
- Cell Envelope Biosynthesis, Cellulose Metabolism: 3, 0
- Oxidoreduction of electron transfer metabolites: 3, 4
- NAD Metabolism: 3, 5
- Valine, leucine and isoleucine degradation: 3, 3
- Lipid Metabolism: 3, 3
- Anaplerotic Reactions: 3, 3
- Cell Wall/Membrane/Envelope Metabolism: 3, 3
- Phosphonate and phosphate metabolism: 3, 4
- Energy Production and Conversion: 2, 2
- aminophosphonate metabolism: 2, 1
- Vitamin B12 and protoheme metabolism: 2, 1
- Aromatic Compound degradation: 2, 0
- ROS Detoxification: 2, 2
- Alternate Carbon and Nitrogen source, Amines and Polyamines Metabolism: 2, 1
- Folate biosynthesis: 2, 0
- Iron uptake and metabolism: 2, 0
- Alternate Carbon source: 2, 4
- Glyoxylate Metabolism: 2, 3
- Nitrite metabolism: 2, 1
- Amino acid metabolism: Valine, Leucine and Isoleucine biosynthesis: 2, 1
- Mannitol Metabolism: 2, 1
- Biomass and maintenance functions: 2, 1
- Aminosugar metabolism: 2, 1
- Alternate Carbon: 1, 1
- Fatty Acid Metabolism: 1, 1
- Pantothenate and CoA biosynthesis: 1, 0
- Aromatic Acid Breakdown: 1, 1
- Alternate Carbon, Butanediol Metabolism: 1, 2
- Coenzymes and prosthetic groups: 1, 1
- Purine metabolism (De novo): 1, 1
- IMP Biosynthesis: 1, 1
- Cofactor and Prosthetic Group Biosynthesis, Pantothenate and CoA Biosynthesis: 1, 1
- Lysine degradation: 1, 0
- Energy Metabolism: 1, 1
- Transport, solvent extrusion: 1, 1
- Phosphate and sulfur: 1, 0
- Membrane bioenergetics: 1, 1
- Putative Transporters: 1, 1
- Glutathione metabolism: 1, 1
- Glyoxylate and dicarboxylate metabolism: 1, 1
- Citrate cycle (TCA cycle): 1, 1
- Fatty acid synthesis: 1, 4
- Terpenoid backbone biosynthesis: 1, 1
- Methylglyoxal Metabolism: 1, 0
- Inositol phosphate metabolism: 1, 0
- Inositol Metabolism: 1, 0
- Sulfur metabolism: 1, 0
- Cofactor biosynthesis: Folate biosynthesis: 1, 1
- beta-Alanine metabolism: 1, 1
- Other: 1, 0
- Nitrogen metabolism: 1, 1
- TCA cycle: 1, 1
- Vitamins and Cofactor Biosynthesis: 1, 1
- CoA Biosynthesis: 1, 1
- Translation: 1, 1
- Raffinose Metabolism: 1, 1
- Alanine, aspartate and glutamate metabolism: 1, 1
- Thiamine metabolism: 1, 0
- Tryptophan metabolism: 1, 1
- Amino sugar and nucleotide sugar metabolism: 1, 1
- Channel-type facilitator: 1, 3

Biomass reaction Biomass reaction: 0.000223 10-Formyltetrahydrofolate + 0.513689 L-Alanine + 0.000223 S-Adenosyl-L-methionine + 0.295792 L-Arginine + 0.241055 L-Asparagine + 0.241055 L-Aspartate + 54.1248 ATP + 0.005205 Calcium + 0.005205 Chloride + 0.000576 Coenzyme A + 0.0001 Co2+ + 0.133508 CTP + 0.000709 Copper + 0.09158 L-Cysteine + 0.026166 DATP + 0.027017 DCTP + 0.027017 DGTP + 0.026166 DTTP + 0.000223 Flavin adenine dinucleotide oxidized + 0.006715 Fe2+ + 0.007808 Iron (Fe3+) + 0.26316 L-Glutamine + 0.26316 L-Glutamate + 0.612638 Glycine + 0.215096 GTP + 48.6015 H2O + 0.094738 L-Histidine + 0.290529 L-Isoleucine + 0.195193 Potassium + 0.450531 L-Leucine + 0.343161 L-Lysine + 0.153686 L-Methionine + 0.008675 Magnesium + 0.000223 5,10-Methylenetetrahydrofolate + 0.000691 Manganese + 0.0001 Menaquinol 8 + 0.001831 Nicotinamide adenine dinucleotide + 0.000447 Nicotinamide adenine dinucleotide phosphate + 0.185265 L-Phenylalanine + 0.221055 L-Proline + 0.000223 Pyridoxal 5'-phosphate + 0.000223 Riboflavin C17H20N4O6 + 0.215792 L-Serine + 0.004338 Sulfate + 0.000223 5,6,7,8-Tetrahydrofolate + 0.000223 Thiamine diphosphate + 0.253687 L-Threonine + 0.056843 L-Tryptophan + 0.137896 L-Tyrosine + 0.1 Undecaprenyl-diphospho-N-acetylmuramoyl-(N-acetylglucosamine)-L-ala-D-glu-meso-2,6-diaminopimeloyl-D-ala-D-ala + 0.144104 UTP + 0.423162 L-Valine + 0.000341 Zinc => 53.95 ADP + 53.95 H+ + 53.9457 Phosphate + 0.773903 Diphosphate